# Novobiocin biosynthesis - Sphingobacterium sp. ML3W
KEGG pathway sht00401
Organism: Sphingobacterium sp. ML3W (Prokaryotes > Bacteria > Bacteroidota > Sphingobacterium)
Derived from the reference map by orthology, which does not show that the pathway is active here.
Class: Metabolism > Biosynthesis of other secondary metabolites

Reactions:
  L-Tyrosine <=> 3-(4-Hydroxyphenyl)pyruvate. L-Tyrosine + 2-Oxoglutarate <=> 3-(4-Hydroxyphenyl)pyruvate + L-Glutamate (R00734, EC 2.6.1.1, 2.6.1.9). Catalysed by aspartate aminotransferase: KO02_07010, KO02_14355; histidinol-phosphate aminotransferase: KO02_03195.
  Prephenate => 3-(4-Hydroxyphenyl)pyruvate. Prephenate + NAD+ <=> 3-(4-Hydroxyphenyl)pyruvate + CO2 + NADH + H+ (R01728, EC 1.3.1.12). Catalysed by prephenate dehydrogenase: KO02_12825.
